Oxidoreduction of electron transfer metabolites in an organism or community that the file does not name
Subsystem of SRR9220105.asm1 (Gibbons-Lab/2021_microbiome_course_data), a genome-scale metabolic model of an organism or community that the file does not name. It holds 3 reactions and 5 genes.
The model file names no subsystems; reactions are grouped by the subsystem or pathway that their identifiers have in BiGG, VMH, KEGG or MetaCyc, so a group may be only a fragment of its pathway.

- Formate + Nicotinamide adenine dinucleotide phosphate → CO2 + Nicotinamide adenine dinucleotide phosphate - reduced in the cytosol. FORMATE-DEHYDROGENASE-NADP+-RXN, encoded by k141_301_121 or k141_82_21.
- 4.5 H+ [cytosol] + Nicotinamide adenine dinucleotide - reduced [cytosol] + Ubiquinone-8 [cytosol] → 3.5 H+ [extracellular space] + Nicotinamide adenine dinucleotide [cytosol] + Ubiquinol-8 [cytosol]. NADH dehydrogenase (ubiquinone-8 & 3.5 protons) (EC 1.6.5.3), encoded by k141_401_100.
- H+ + Nicotinamide adenine dinucleotide phosphate - reduced + Succinyl-CoA ⇌ Coenzyme A + Nicotinamide adenine dinucleotide phosphate + Succinic semialdehyde in the cytosol. Succinyl-coA reductase (NADPH) (EC 1.2.1.76), encoded by k141_11_9 or k141_398_160.

Genes: k141_301_121, k141_82_21, k141_401_100, k141_11_9, k141_398_160